One subsystem of bin17.mdl (vicru93/Community-scale-metabolic-modelling-in-AD), a genome-scale metabolic model of an organism or community that the file does not name: 3 reactions and 14 genes.
The model file names no subsystems; reactions are grouped by the subsystem or pathway that their identifiers have in BiGG, VMH, KEGG or MetaCyc, so a group may be only a fragment of its pathway.

1. fumarate reductase, EC 1.3.99.1
   Fumarate + Menaquinol 8 ⇌ Succinate + Menaquinone 8  (cytosol)
   Genes: bin17.fa_assembly.RAST.CDS.508 and bin17.fa_assembly.RAST.CDS.412 and bin17.fa_assembly.RAST.CDS.508_mRNA and bin17.fa_assembly.RAST.CDS.118 and bin17.fa_assembly.RAST.CDS.2270_mRNA and bin17.fa_assembly.RAST.CDS.118_mRNA and bin17.fa_assembly.RAST.CDS.2270 and bin17.fa_assembly.RAST.CDS.412_mRNA

2. fumarate reductase, EC 1.3.99.1
   Fumarate + 2-Demethylmenaquinol 8 ⇌ Succinate + 2-Demethylmenaquinone 8  (cytosol)
   Genes: bin17.fa_assembly.RAST.CDS.508 and bin17.fa_assembly.RAST.CDS.412 and bin17.fa_assembly.RAST.CDS.508_mRNA and bin17.fa_assembly.RAST.CDS.118 and bin17.fa_assembly.RAST.CDS.2270_mRNA and bin17.fa_assembly.RAST.CDS.118_mRNA and bin17.fa_assembly.RAST.CDS.2270 and bin17.fa_assembly.RAST.CDS.412_mRNA

3. citrate oxaloacetate-lyase (forming acetate from the pro-S carboxymethyl group of citrate), EC 4.1.3.6
   Citrate → Acetate + Oxaloacetate  (cytosol)
   Genes: (bin17.fa_assembly.RAST.CDS.2268 and bin17.fa_assembly.RAST.CDS.2267_mRNA and bin17.fa_assembly.RAST.CDS.2268_mRNA and bin17.fa_assembly.RAST.CDS.2267 and bin17.fa_assembly.RAST.CDS.2269_mRNA and bin17.fa_assembly.RAST.CDS.2269) or bin17.fa_assembly.RAST.CDS.2267

Genes: bin17.fa_assembly.RAST.CDS.508, bin17.fa_assembly.RAST.CDS.412, bin17.fa_assembly.RAST.CDS.508_mRNA, bin17.fa_assembly.RAST.CDS.118, bin17.fa_assembly.RAST.CDS.2270_mRNA, bin17.fa_assembly.RAST.CDS.118_mRNA, bin17.fa_assembly.RAST.CDS.2270, bin17.fa_assembly.RAST.CDS.412_mRNA, bin17.fa_assembly.RAST.CDS.2268, bin17.fa_assembly.RAST.CDS.2267_mRNA, bin17.fa_assembly.RAST.CDS.2268_mRNA, bin17.fa_assembly.RAST.CDS.2267, bin17.fa_assembly.RAST.CDS.2269_mRNA, bin17.fa_assembly.RAST.CDS.2269

Subsystem: Citric Acid Cycle